One subsystem of myb71 (jotech/gapseq), a genome-scale metabolic model of an organism or community that the file does not name: 14 reactions and 5 genes.

- H2O + L-Arabinono-1,5-lactone -> H+ + L-Arabinonate in the cytosol. L-Arabinono-1,5-lactone lactonohydrolase (EC 3.1.1.17), no gene assigned.
- H2O + L-Gulonolactone <-> H+ + Gulonate in the cytosol. L-Gulono-1,4-lactone lactonohydrolase (EC 3.1.1.17), no gene assigned.
- H2O + 2-Oxepanone -> H+ + 6-Hydroxyhexanoate in the cytosol. epsilon-Caprolactone lactonohydrolase (EC 3.1.1.17), no gene assigned.
- H2O + Dehydroascorbate -> 2,3-Dioxo-L-gulonate in the cytosol. L-Dehydroascorbate lactonohydrolase (EC 3.1.1.17), no gene assigned.
- D-Glucose + Q -> Gluconolactone + QH2 in the cytosol. D-glucose:ubiquinone oxidoreductase (EC 1.1.5.2), encoded by MYb71_1_232.
- H2O + Gluconolactone -> H+ + GLCN in the cytosol. D-Glucono-1,5-lactone lactonohydrolase (EC 3.1.1.17), no gene assigned.
- H+ + FAD + GLCN -> FADH2 + 2-Dehydro-D-gluconate in the cytosol. D-Gluconate:(acceptor) 2-oxidoreductase (EC 1.1.99.3), encoded by MYb71_1_564 or MYb71_2_1211.
- ATP + 2-Dehydro-D-gluconate -> ADP + 6-Phospho-2-dehydro-D-gluconate in the cytosol. ATP:2-dehydro-D-gluconate 6-phosphate (EC 2.7.1.13), encoded by MYb71_2_752.
- NADH + 6-Phospho-2-dehydro-D-gluconate -> NAD + 6-Phospho-D-gluconate in the cytosol. 6-Phospho-2-dehydro-D-gluconate:NAD+ 2-oxidoreductase (EC 1.1.1.43), encoded by MYb71_2_1210.
- NADPH + 6-Phospho-2-dehydro-D-gluconate -> NADP + 6-Phospho-D-gluconate in the cytosol. 6-phospho-D-gluconate:NADP+ 2-oxidoreductase (EC 1.1.1.43), encoded by MYb71_2_1210.
- ATP + 2-Keto-D-gluconic acid <-> ADP + 6-Phospho-2-dehydro-D-gluconate in the cytosol. ATP:2-dehydro-D-gluconate 6-phosphate (EC 2.7.1.13), encoded by MYb71_2_752.
- H2O [cytosol] + Gluconolactone [cytosol] -> GLCN [cytosol] + H+ [extracellular space]. gluconolactonase (EC 3.1.1.17), no gene assigned.
- beta-D-Glucose + Q -> Gluconolactone + QH2 in the cytosol. D-glucose:ubiquinone oxidoreductase (EC 1.1.5.2), encoded by MYb71_1_232.
- Q + ALPHA-D-GLUCOSE -> Gluconolactone + QH2 in the cytosol. D-glucose:ubiquinone oxidoreductase (EC 1.1.5.2), encoded by MYb71_1_232.

Subsystem: glucose degradation (oxidative)